Pathway: Acarbose and validamycin biosynthesis - Serratia sp. FS14
KEGG pathway serf00525
Organism: Serratia sp. FS14 (Prokaryotes > Bacteria > Enterobacteria > Serratia)
Derived from the reference map by orthology, which does not show that the pathway is active here.
Class: Metabolism > Biosynthesis of other secondary metabolites

Reactions:
  D-Glucose 1-phosphate => dTDP-glucose. dTTP + D-Glucose 1-phosphate <=> Diphosphate + dTDP-glucose (R02328, EC 2.7.7.24). Catalysed by glucose-1-phosphate thymidylyltransferase: L085_01520, L085_05250.
  dTDP-glucose => dTDP-4-oxo-6-deoxy-D-glucose. dTDP-glucose <=> dTDP-4-oxo-6-deoxy-D-glucose + H2O (R06513, EC 4.2.1.46). Catalysed by dTDP-glucose 4,6-dehydratase: L085_01525, L085_05245.

Compounds on the reference map, across all species:
D-Glucose 1-phosphate; dTDP-glucose; dTDP-4-amino-4,6-dideoxy-D-glucose; Acarbose; dTDP-4-oxo-6-deoxy-D-glucose; Validamycin A; 2-epi-5-epi-Valiolone; 2-epi-5-epi-Valiolone 7-phosphate; 5-epi-Valiolone 7-phosphate; 5-epi-Valiolone; 2-Keto-5-epi-valiolone; Valienone; Valienone 7-phosphate; Salbostatin; Cetoniacytone A; Validoxylamine A; alpha-D-Sedoheptulopyranose 7-phosphate; Acarbose 7IV-phosphate; 5-epi-Valiolol 7-phosphate; 1-epi-Valienol 7-phosphate; 1,7-Diphospho-1-epi-valienol; NDP-1-epi-valienol 7-phosphate; dTDP-acarviose-7-phosphate; 1-epi-Valienol 1-phosphate; NDP-1-epi-valienol; Salbostatin 6'-phosphate; Validamine 7-phosphate; Validone 7-phosphate; Validoxylamine A 7'-phosphate; 2-Amino-5-epi-valiolone; 2-Aminovalienone; Cetoniacytone B; Validamycin B; Valienol 1-phosphate; GDP-valienol; Valienol 7-phosphate

Related pathways:
  Pentose phosphate pathway; Amino sugar and nucleotide sugar metabolism
